Pyrimidine metabolism in Enterococcus asini ATCC 700915
Subsystem of EMBL GEMs Enterococcus asini ATCC 700915, a genome-scale metabolic model of Enterococcus asini ATCC 700915. It holds 4 reactions and 3 genes.
The model file names no subsystems; reactions are grouped by the subsystem or pathway that their identifiers have in BiGG, VMH, KEGG or MetaCyc, so a group may be only a fragment of its pathway.

1. DCMP deaminase, EC 3.5.4.12
   DCMP + H+ + H2O <-> DUMP + Ammonium  (cytosol)
   Genes: I579_RS09700

2. Pyrimidine-nucleoside phosphorylase (cytosine), EC 2.4.2.2
   Cytosine + Alpha-D-Ribose 1-phosphate -> Cytidine + Phosphate  (cytosol)
   Genes: I579_RS04535

3. ITP:cytidine 5'-phosphotransferase, EC 2.7.1.48
   Cytidine + ITP -> CMP + H+ + IDP  (cytosol)
   Genes: udk

4. Uridine kinase (ITP:Uridine), EC 2.7.1.48
   ITP + Uridine -> H+ + IDP + UMP  (cytosol)
   Genes: udk